One subsystem of AGORA2 Escherichia coli P0302308 13, a genome-scale metabolic model of Escherichia coli P0302308 13, version 2.01: 30 reactions and 30 genes.

1. acyl-CoA dehydrogenase (Isobutiryl-CoA), EC 1.3.8.1
   2 isobutyryl-CoA(4-) + O2 → 2 2-Methylprop-2-enoyl-CoA + 2 H2O  (cytosol)
   Genes: ECP030230813_RS03655
   MetaNetX MNXR428

2. dihydroxy-acid dehydratase (2,3-dihydroxy-3-methylbutanoate), EC 4.2.1.9
   (R)-2,3-Dihydroxy-3-methylbutanoate → 3-methyl-2-oxobutanoate + H2O  (cytosol)
   Genes: 1116161.3.4326.peg
   MetaNetX MNXR68691

3. 3-methyl-2-oxobutanoate synthase, EC 2.3.3.13, 4.1.3.12
   3-Carboxy-3-hydroxy-4-methylpentanoate + CoA + H+ ⇌ 3-methyl-2-oxobutanoate + Acetyl-CoA + H2O  (cytosol)
   Genes: 1116161.3.476.peg
   MetaNetX MNXR3135

4. Valine Transaminase, EC 2.6.1.42, 2.6.1.6
   2-Oxoglutarate + L-valine ⇌ 3-methyl-2-oxobutanoate + L-glutamate  (cytosol)
   Genes: 1116161.3.4325_18.peg
   KEGG R01214; MetaNetX MNXR96230

5. Valine-pyruvate aminotransferase, reversible, EC 2.6.1.66
   Pyruvate + L-valine ⇌ 3-methyl-2-oxobutanoate + L-alanine  (cytosol)
   Genes: 1116161.3.4146.peg
   MetaNetX MNXR5342

6. Isoleucine Transaminase, EC 2.6.1.42
   2-Oxoglutarate + L-isoleucine ⇌ 3-methyl-2-oxopentanoate + L-glutamate  (cytosol)
   Genes: 1116161.3.4325_18.peg
   Rhea 24804; KEGG R02199; MetaNetX MNXR96228

7. 2-oxoisovalerate dehydrogenase (acylating; 3-methyl-2-oxopentanoate), EC 1.2.1.25
   3-methyl-2-oxopentanoate + CoA + NAD+ → 2-methylbutanoyl-CoA(4-) + CO2 + NADH  (cytosol)
   MetaNetX MNXR79602

8. (S)-2-methylbutanoyl-CoA:oxygen 2,3-oxidoreductase, EC 1.3.8.1
   2 2-methylbutanoyl-CoA(4-) + O2 → 2 2-methylcrotonoyl-CoA(4-) + 2 H2O  (cytosol)
   Genes: ECP030230813_RS03655
   MetaNetX MNXR79601

9. Leucine Transaminase, EC 2.6.1.42, 2.6.1.6, 2.6.1.67
   2-Oxoglutarate + L-leucine ⇌ 4-methyl-2-oxopentanoate + L-glutamate  (cytosol)
   Genes: 1116161.3.4325_18.peg
   Rhea 18324; KEGG R01090; MetaNetX MNXR96229

10. 2-oxoisovalerate dehydrogenase (acylating; 4-methyl-2-oxopentaoate), EC 1.2.1.25
   4-methyl-2-oxopentanoate + CoA + NAD+ ⇌ CO2 + Isovaleryl-CoA + NADH  (cytosol)
   MetaNetX MNXR3955

11. 3 hydroxyisobutyrate dehydrogenase, EC 1.1.1.31
   3-hydroxy-2-methylpropanoate + NAD+ → 2-methyl-3-oxopropanoate + H+ + NADH  (cytosol)
   Genes: ECP030230813_RS22915 or ECP030230813_RS14695
   MetaNetX MNXR2960

12. (2R,3S)-3-methylmalate:NAD+ oxidoreductase
   D-erythro-3-Methylmalate + NAD+ → 2-Oxobutanoate + CO2 + NADH  (cytosol)
   Genes: 1116161.3.475.peg

13. (S)-2-Aceto-2-hydroxybutanoate pyruvate-lyase (carboxylating), EC 2.2.1.6
   2-Oxobutanoate + Hydroxy ethyl Thiamin diphosphate ⇌ (S)-2-Aceto-2-hydroxybutanoate + Thiamine diphosphate  (cytosol)
   Genes: 1116161.3.4245_7.peg or 1116161.3.4246_6.peg or 1116161.3.4323_6.peg or 1116161.3.4324_7.peg or 1116161.3.480_6.peg or 1116161.3.481_7.peg
   MetaNetX MNXR79679

14. (S)-2-Aceto-2-hydroxybutanoate isomerase, EC 1.1.1.86, 5.4.99.3
   (S)-2-Aceto-2-hydroxybutanoate ⇌ (R)-3-Hydroxy-3-methyl-2-oxopentanoate  (cytosol)
   Genes: ECP030230813_RS22530
   MetaNetX MNXR76597

15. (R)-2,3-Dihydroxy-3-methylpentanoate:NADP+ oxidoreductase, EC 1.1.1.86
   (R)-2,3-Dihydroxy-3-methylpentanoate + NADP+ ⇌ (R)-3-Hydroxy-3-methyl-2-oxopentanoate + H+ + NADPH  (cytosol)
   Genes: ECP030230813_RS22530
   MetaNetX MNXR83171

16. ketol-acid reductoisomerase (2-Acetolactate), EC 1.1.1.86
   (S)-2-Aceto-2-hydroxybutanoate + H+ + NADPH ⇌ (R)-2,3-Dihydroxy-3-methylpentanoate + NADP+  (cytosol)
   Genes: 1116161.3.4329.peg

17. Dihydroxy-acid dehydratase (2,3-dihydroxy-3-methylpentanoate), EC 4.2.1.9
   (R)-2,3-Dihydroxy-3-methylpentanoate → 3-methyl-2-oxopentanoate + H2O  (cytosol)
   Genes: 1116161.3.4326.peg
   MetaNetX MNXR79704

18. pyruvatethiamin diphosphate acetaldehydetransferase, EC 2.2.1.6
   H+ + Pyruvate + Thiamine diphosphate → CO2 + Hydroxy ethyl Thiamin diphosphate  (cytosol)
   Genes: ((ECP030230813_RS22505 or ECP030230813_RS22055 or ECP030230813_RS02690 or ECP030230813_RS25415) and (ECP030230813_RS22060 or ECP030230813_RS22500 or ECP030230813_RS02685)) or ECP030230813_RS02880
   MetaNetX MNXR73600

19. 2-Acetolactate pyruvate-lyase (carboxylating), EC 2.2.1.6
   (S)-2-Acetolactate + Thiamine diphosphate ⇌ Hydroxy ethyl Thiamin diphosphate + Pyruvate  (cytosol)
   Genes: 1116161.3.4245_7.peg or 1116161.3.4246_6.peg or 1116161.3.4323_6.peg or 1116161.3.4324_7.peg or 1116161.3.480_6.peg or 1116161.3.481_7.peg
   MetaNetX MNXR70454

20. Lipoamide synthase, EC 1.2.4.1
   S-Acetyldihydrolipoamide + Thiamine diphosphate → Hydroxy ethyl Thiamin diphosphate + lipoamide  (cytosol)
   Genes: ECP030230813_RS02880
   MetaNetX MNXR79609

21. 3-isopropylmalate dehydrogenase (EC 1.1.1.85)
   3-Carboxy-2-hydroxy-4-methylpentanoate + NAD+ ⇌ 3-Carboxy-4-methyl-2-oxopentanoate + H+ + NADH  (cytosol)
   Genes: 1116161.3.475.peg
   MetaNetX MNXR3132

22. 2-Oxo-4-methyl-3-carboxypentanoate decarboxylation, EC 1.1.1.85
   3-Carboxy-4-methyl-2-oxopentanoate + H+ → 4-methyl-2-oxopentanoate + CO2  (cytosol)
   MetaNetX MNXR3962

23. 3-isopropylmalate dehydratase, EC 4.2.1.33
   3-Carboxy-2-hydroxy-4-methylpentanoate ⇌ 2-Isopropylmaleate + H2O  (cytosol)
   Genes: 1116161.3.473_16.peg or 1116161.3.474_15.peg
   MetaNetX MNXR3134

24. 2-isopropylmalate hydratase, EC 4.2.1.33
   2-Isopropylmaleate + H2O ⇌ 3-Carboxy-3-hydroxy-4-methylpentanoate  (cytosol)
   Genes: 1116161.3.473_16.peg or 1116161.3.474_15.peg
   MetaNetX MNXR3133

25. ketol-acid reductoisomerase (2,3-dihydroxy-3-methylbutanoate), EC 1.1.1.86
   (R)-2,3-Dihydroxy-3-methylbutanoate + NADP+ ⇌ (S)-2-Acetolactate + H+ + NADPH  (cytosol)
   Genes: 1116161.3.4329.peg
   MetaNetX MNXR69294

26. (S)-2-Acetolactate isomerase, EC 5.4.99.3, 1.1.1.86
   (S)-2-Acetolactate ⇌ 2-Oxo-3-hydroxyisovalerate  (cytosol)
   Genes: 1116161.3.4329.peg
   MetaNetX MNXR74397

27. ketol-acid reductoisomerase (2,3-dihydroxy-3-methylbutanoate), EC 1.1.1.86
   (R)-2,3-Dihydroxy-3-methylbutanoate + NADP+ ⇌ 2-Oxo-3-hydroxyisovalerate + H+ + NADPH  (cytosol)
   Genes: 1116161.3.4329.peg
   MetaNetX MNXR74267

28. 2-Methylacetyl-CoA thiolase, EC 2.3.1.16
   2-methylacetoacetyl-CoA(4-) + CoA → Acetyl-CoA + Propanoyl-CoA  (cytosol)
   Genes: ECP030230813_RS14700 or ECP030230813_RS22910
   MetaNetX MNXR342

29. Methylmalonyl Coenzyme A Decarboxylase, EC 4.1.1.9
   H+ + (S)-methylmalonyl-CoA(5-) → CO2 + Propanoyl-CoA  (cytosol)
   Genes: ECP030230813_RS17740
   MetaNetX MNXR74464

30. methylmalonate-semialdehyde dehydrogenase (propanol), EC 1.2.1.27
   CoA + NAD+ + Propanal → H+ + NADH + Propanoyl-CoA  (cytosol)
   Genes: ECP030230813_RS12990
   MetaNetX MNXR3606

Genes: ECP030230813_RS22530, 1116161.3.476.peg, 1116161.3.4245_7.peg, 1116161.3.4246_6.peg, 1116161.3.4323_6.peg, 1116161.3.4324_7.peg, 1116161.3.480_6.peg, 1116161.3.481_7.peg, ECP030230813_RS22505, ECP030230813_RS22055, ECP030230813_RS02690, ECP030230813_RS25415, ECP030230813_RS22060, ECP030230813_RS22500, ECP030230813_RS02685, ECP030230813_RS02880, ECP030230813_RS03655, 1116161.3.4329.peg, 1116161.3.4326.peg, ECP030230813_RS22915, ECP030230813_RS14695, 1116161.3.4325_18.peg, 1116161.3.475.peg, 1116161.3.473_16.peg, 1116161.3.474_15.peg, ECP030230813_RS14700, ECP030230813_RS22910, ECP030230813_RS17740, ECP030230813_RS12990, 1116161.3.4146.peg

Subsystem: Valine, leucine, and isoleucine metabolism